# Cardiolipin Biosynthesis CL(i-14:0/i-15:0/i-12:0/a-17:0)[rac] (PW538821)

Organism: Mus musculus
Category: Metabolic
Propagated by homology from PW450169

## Reactions among these elements
1. Dihydroxyacetone phosphate + NADH => Glycerol 3-phosphate + NAD; catalyst: Glycerol-3-phosphate dehydrogenase [NAD(+)], cytoplasmic (Gpd1)
2. Isotetradecanoyl-CoA + Glycerol 3-phosphate => Coenzyme A + LysoPA(i-14:0/0:0); catalyst: Glycerol-3-phosphate acyltransferase
3. LysoPA(i-14:0/0:0) + Isopentadecanoyl-CoA => PA(i-14:0/i-15:0) + Coenzyme A; catalyst: 1-Acyl-sn-glycerol-3-phosphate acyltransferase epsilon
4. Cytidine triphosphate + PA(i-14:0/i-15:0) => Pyrophosphate + CDP-DG(i-14:0/i-15:0); catalyst: Phosphatidate cytidylyltransferase 2
5. CDP-DG(i-14:0/i-15:0) + Glycerol 3-phosphate => PGP(i-14:0/i-15:0) + Cytidine monophosphate; catalyst: CDP-diacylglycerol--glycerol-3-phosphate 3-phosphatidyltransferase, mitochondrial

## Proteins
Glycerol-3-phosphate dehydrogenase [NAD(+)], cytoplasmic (Gpd1, P13707); Glycerol-3-phosphate dehydrogenase [NAD(+)], cytoplasmic (Gpd1, Q5DTS5); 1-Acyl-sn-glycerol-3-phosphate acyltransferase epsilon (Agpat5, Q9D1E8); 1-acyl-sn-glycerol-3-phosphate acyltransferase epsilon (Agpat5, Q8CGN6); Phosphatidate cytidylyltransferase 2 (Cds2, Q99L43); Phosphatidate cytidylyltransferase 2 (Cds2, Q6NSU1); CDP-diacylglycerol--glycerol-3-phosphate 3-phosphatidyltransferase, mitochondrial (Pgs1, Q8BHF7); CDP-diacylglycerol--glycerol-3-phosphate 3-phosphatidyltransferase, mitochondrial (Pgs1, Q8R4R7); Phosphatidylglycerophosphatase and protein-tyrosine phosphatase 1 (Ptpmt1, Q66GT5); Phosphatidylglycerophosphatase and protein-tyrosine phosphatase 1 (Ptpmt1, Q9D622); Glycerol-3-phosphate acyltransferase; Cardiolipin synthase

## Genes in the diagram
Gpam, Crls1

## Metabolites
CDP-DG(i-12:0/a-17:0); CDP-DG(i-14:0/i-15:0); Coenzyme A; Cytidine monophosphate; Cytidine triphosphate; Dihydroxyacetone phosphate; Glycerol 3-phosphate; Hydrogen Ion; Isopentadecanoyl-CoA; Isotetradecanoyl-CoA; LysoPA(i-14:0/0:0); NAD; NADH; PA(i-14:0/i-15:0); PG(16:0/16:0); PGP(i-14:0/i-15:0); Phosphate; Pyrophosphate; Water

## Summary
Cardiolipin (CL) is an important component of the inner mitochondrial membrane where it constitutes about 20% of the total lipid composition. It is essential for the optimal function of numerous enzymes that are involved in mitochondrial energy metabolism (Wikipedia). Cardiolipin biosynthesis occurs mainly in the mitochondria, but there also exists an alternative synthesis route for CDP-diacylglycerol that takes place in the endoplasmic reticulum. This second route may supplement this pathway. All membrane-localized enzymes are coloured dark green in the image. First, dihydroxyacetone phosphate (or glycerone phosphate) from glycolysis is used by the cytosolic enzyme glycerol-3-phosphate dehydrogenase [NAD(+)] to synthesize sn-glycerol 3-phosphate. Second, the mitochondrial outer membrane enzyme glycerol-3-phosphate acyltransferase esterifies an acyl-group to the sn-1 position of sn-glycerol 3-phosphate to form 1-acyl-sn-glycerol 3-phosphate (lysophosphatidic acid or LPA). Third, the enzyme 1-acyl-sn-glycerol-3-phosphate acyltransferase converts LPA into phosphatidic acid (PA or 1,2-diacyl-sn-glycerol 3-phosphate) by esterifying an acyl-group to the sn-2 position of the glycerol backbone. PA is then transferred to the inner mitochondrial membrane to continue cardiolipin synthesis. Fourth, magnesium-dependent phosphatidate cytidylyltransferase catalyzes the conversion of PA into CDP-diacylglycerol. Fifth, CDP-diacylglycerol--glycerol-3-phosphate 3-phosphatidyltransferase synthesizes phosphatidylglycerophosphate (PGP). Sixth, phosphatidylglycerophosphatase and protein-tyrosine phosphatase dephosphorylates PGP to form phosphatidylglycerol (PG). Last, cardiolipin synthase catalyzes the synthesis of cardiolipin by transferring a phosphatidyl group from a second CDP-diacylglycerol to PG. It requires a divalent metal cation cofactor.